Organism: Vibrio parahaemolyticus
Category: Metabolite Pathway / Metabolic
Propagated by homology from SMP0653543

Description:
The metabolism of 1-Acyl-sn-glycero-3-phosphoethanolamine compounds represents a tightly coordinated sequence of biosynthetic and degradative processes that connect lipid metabolism with central carbon pathways such as glycolysis. The pathway typically begins with the formation of glycerol 3-phosphate, generated through the NADPH-dependent reduction of dihydroxyacetone phosphate (DHAP) by glycerol-3-phosphate dehydrogenase, linking the lipid pathway to glycolytic intermediates. This glycerol 3-phosphate then serves as a foundational scaffold for phospholipid biosynthesis. In the first acylation step, glycerol-3-phosphate acyltransferase transfers an acyl group from a corresponding acyl-CoA (such as lauroyl-, myristoyl-, or palmitoyl-CoA) to the sn-1 position, producing a lysophosphatidic acid (LysoPA) species. A second acyl chain, typically unsaturated, is added at the sn-2 position by 1-acylglycerol-3-phosphate O-acyltransferase, forming a fully acylated phosphatidic acid (PA). This PA is then activated by CDP-diglyceride synthetase using cytidine triphosphate (CTP) to yield CDP-diacylglycerol (CDP-DG), a key intermediate in the biosynthesis of phospholipids. Through the action of phosphatidylserine synthase, L-serine is incorporated to form phosphatidylserine (PS), which is subsequently decarboxylated by phosphatidylserine decarboxylase to produce phosphatidylethanolamine (PE). This PE can then undergo N-acylation of its ethanolamine headgroup, catalyzed by phospholipase A1, which transfers an additional acyl group (often saturated) from an acyl-CoA to form 1-Acyl-sn-glycero-3-phosphoethanolamine (N-acyl-PE). At this point, the N-acyl-PE molecule may function as a membrane-associated signaling or structural lipid. However, it can also be routed back into central metabolism. Glycerophosphoryl diester phosphodiesterase hydrolyzes the compound to yield 1-acyl-sn-glycerol 3-phosphate, ethanolamine, and a proton. The liberated ethanolamine is further catabolized by ethanolamine ammonia-lyase, which converts it into acetaldehyde and ammonia. Acetaldehyde is then oxidized by acetaldehyde dehydrogenase in the presence of NAD⁺ and Coenzyme A to form acetyl-CoA, a core metabolic intermediate that feeds directly into the TCA cycle or glycolysis via the acetyl-CoA.

Pathway: 2-Acyl-sn-glycero-3-phosphoglycerol (N-C18:1) metabolism (SMP0700264)